Secondary transporters in an organism or community that the file does not name
Subsystem of M1_S149.asm1 (Gibbons-Lab/2023_cdiff_venturelli), a genome-scale metabolic model of an organism or community that the file does not name. It holds 13 reactions and 21 genes.
The model file names no subsystems; reactions are grouped by the subsystem or pathway that their identifiers have in BiGG, VMH, KEGG or MetaCyc, so a group may be only a fragment of its pathway.

- 4-aminobenzoate-glutamate [extracellular space] + H+ [extracellular space] → 4-aminobenzoate-glutamate [cytosol] + H+ [cytosol]. ABG4t2, encoded by M1_S149_k141_171_202 or M1_S149_k141_171_7.
- Calcium [cytosol] + Sodium [extracellular space] ⇌ Calcium [extracellular space] + Sodium [cytosol]. CAt6, encoded by M1_S149_k141_124_114. Rhea 29255, 29256; MetaNetX MNXR96460.
- Cellobiose [extracellular space] + H+ [extracellular space] → Cellobiose [cytosol] + H+ [cytosol]. CELBt2, encoded by M1_S149_k141_28_169.
- 2-Dehydro-3-deoxy-D-gluconate [extracellular space] + H+ [extracellular space] → 2-Dehydro-3-deoxy-D-gluconate [cytosol] + H+ [cytosol]. 2-dehydro-3-deoxy-D-gluconate transport via proton symport, reversible, encoded by M1_S149_k141_171_100 or M1_S149_k141_171_166. Rhea 29943, 29944; MetaNetX MNXR138207.
- Beta D-Galactose [extracellular space] + H+ [extracellular space] → Beta D-Galactose [cytosol] + H+ [cytosol]. GALt2_3, encoded by M1_S149_k141_28_169.
- Alpha D-glucose [extracellular space] + H+ [extracellular space] → Alpha D-glucose [cytosol] + H+ [cytosol]. GLCAt2, encoded by M1_S149_k141_28_169.
- Sodium [extracellular space] + Sulfite [extracellular space] → Sodium [cytosol] + Sulfite [cytosol]. HMR 3951, encoded by M1_S149_k141_124_76 or M1_S149_k141_175_439.
- H+ [extracellular space] + L-Malate [cytosol] → H+ [cytosol] + L-Malate [extracellular space]. MALt3r, encoded by M1_S149_k141_134_51 or M1_S149_k141_175_421.
- H+ [extracellular space] + Sodium [extracellular space] → H+ [cytosol] + Sodium [cytosol]. NAt6, encoded by M1_S149_k141_111_17 or M1_S149_k141_124_196 or M1_S149_k141_124_219 or M1_S149_k141_175_300 or M1_S149_k141_175_339 or M1_S149_k141_59_27.
- H+ [extracellular space] + D-Sorbitol [extracellular space] → H+ [cytosol] + D-Sorbitol [cytosol]. D sorbitol transport in via proton symport, encoded by M1_S149_k141_28_169. MetaNetX MNXR104291.
- Uracil [extracellular space] + Xanthine [extracellular space] → Uracil [cytosol] + Xanthine [cytosol]. XANt3, encoded by M1_S149_k141_175_441.
- L-Aspartate [extracellular space] + Sodium [extracellular space] → L-Aspartate [cytosol] + Sodium [cytosol]. Major Facilitator(MFS) TCDB:2.A.18.6.3, encoded by M1_S149_k141_175_371 or M1_S149_k141_28_177. MetaNetX MNXR96086.
- Sodium [extracellular space] + Phosphate [extracellular space] → Sodium [cytosol] + Phosphate [cytosol]. Major Facilitator(MFS) TCDB:2.A.1.14.6, encoded by M1_S149_k141_75_30 or M1_S149_k141_80_11. MetaNetX MNXR102849.

Genes: M1_S149_k141_171_202, M1_S149_k141_171_7, M1_S149_k141_124_114, M1_S149_k141_28_169, M1_S149_k141_171_100, M1_S149_k141_171_166, M1_S149_k141_124_76, M1_S149_k141_175_439, M1_S149_k141_134_51, M1_S149_k141_175_421, M1_S149_k141_111_17, M1_S149_k141_124_196, M1_S149_k141_124_219, M1_S149_k141_175_300, M1_S149_k141_175_339, M1_S149_k141_59_27, M1_S149_k141_175_441, M1_S149_k141_175_371, M1_S149_k141_28_177, M1_S149_k141_75_30, M1_S149_k141_80_11